One carbon pool by folate in an organism or community that the file does not name
Subsystem of acaldus (SophiaSantos/DesignOptimizationMicrobialCommunities), a genome-scale metabolic model of an organism or community that the file does not name. It holds 13 reactions.
The model file names no subsystems; reactions are grouped by the subsystem or pathway that their identifiers have in BiGG, VMH, KEGG or MetaCyc, so a group may be only a fragment of its pathway.

- Folate + NADPH + H+ → NADP+ + Dihydrofolate in the cytoplasmic. Folate + NADPH + H+ => NADP+ + Dihydrofolate, no gene assigned.
- NADPH + Dihydrofolate + H+ → NADP+ + Tetrahydrofolate in the cytoplasmic. Dihydrofolate + NADPH + H+ => Tetrahydrofolate + NADP+, no gene assigned.
- 5'-Phosphoribosylglycinamide + 5,10-Methenyltetrahydrofolate + H2O ⇌ Tetrahydrofolate + 5'-Phosphoribosyl-N-formylglycinamide + H+ in the cytoplasmic. 5'-Phosphoribosylglycinamide + 5,10-Methenyltetrahydrofolate + H2O <=> 5'-Phosphoribosyl-N-formylglycinamide + Tetrahydrofolate, no gene assigned.
- Dihydrofolate + NADH + H+ → Tetrahydrofolate + NAD+ in the cytoplasmic. Dihydrofolate + NADH + H+ => Tetrahydrofolate + NAD+, no gene assigned.
- NADP+ + 5-Methyltetrahydrofolate ⇌ 5,10-Methylenetetrahydrofolate + NADPH + H+ in the cytoplasmic. 5-Methyltetrahydrofolate + NADP+ <=> 5,10-Methylenetetrahydrofolate + NADPH + H+, no gene assigned.
- 5-Methyltetrahydrofolate + NAD+ ⇌ 5,10-Methylenetetrahydrofolate + NADH + H+ in the cytoplasmic. 5-Methyltetrahydrofolate + NAD+ <=> 5,10-Methylenetetrahydrofolate + NADH + H+, no gene assigned.
- 5,10-Methylenetetrahydrofolate + NADP+ ⇌ NADPH + 5,10-Methenyltetrahydrofolate in the cytoplasmic. 5,10-Methylenetetrahydrofolate + NADP+ <=> 5,10-Methenyltetrahydrofolate + NADPH, no gene assigned.
- 5,10-Methenyltetrahydrofolate + H2O → Folinic acid + H+ in the cytoplasmic. H2O + 5,10-Methenyltetrahydrofolate => H+ + Folinic acid, no gene assigned.
- ATP + Folinic acid + H+ → ADP + Orthophosphate + 5,10-Methenyltetrahydrofolate in the cytoplasmic. ATP + Folinic acid + H+ => ADP + Orthophosphate + 5,10-Methenyltetrahydrofolate, no gene assigned.
- 5,10-Methenyltetrahydrofolate + H2O ⇌ 10-Formyltetrahydrofolate + H+ in the cytoplasmic. 5,10-Methenyltetrahydrofolate + H2O <=> 10-Formyltetrahydrofolate + H+, no gene assigned.
- Folate + NADH + H+ → Dihydrofolate + NAD+ in the cytoplasmic. Folate + NADH + H+ => NAD+ + Dihydrofolate, no gene assigned.
- Folate + 2 NADPH + 2 H+ → 2 NADP+ + Tetrahydrofolate in the cytoplasmic. Folate + 2 NADPH + 2 H+ => Tetrahydrofolate + 2 NADP+, no gene assigned.
- Folate + 2 NADH + 2 H+ → Tetrahydrofolate + 2 NAD+ in the cytoplasmic. Folate + 2 NADH + 2 H+ => Tetrahydrofolate + 2 NAD+, no gene assigned.